Nitrogen metabolism in Saccharomyces cerevisiae S288C
Subsystem of ecYeastGEM_LpH (SysBioChalmers/workshops), a genome-scale metabolic model of Saccharomyces cerevisiae S288C. It holds 6 reactions and 5 genes.

- H2O + L-glutamate + NAD + 1.1574e-05 prot_P33327 => 2-oxoglutarate + ammonium + H+ + NADH in the cytoplasm. glutamate dehydrogenase (NAD) (No1), encoded by GDH2.
- 2-oxoglutarate + ammonium + H+ + NADPH => pmet_r_0471 in the cytoplasm. glutamate dehydrogenase (NADP) (arm), encoded by GDH3 or GDH1.
- pmet_r_0471 + 5.2087e-06 prot_P39708 => H2O + L-glutamate + NADP(+) in the cytoplasm. glutamate dehydrogenase (NADP) (No1), encoded by GDH3.
- ammonium + ATP + L-glutamate + 5.2709e-06 prot_P32288 => ADP + H+ + L-glutamine + phosphate in the cytoplasm. glutamine synthetase (No1), encoded by GLN1.
- 2-oxoglutarate + H+ + L-glutamine + NADH + 3.9683e-06 prot_Q12680 => 2 L-glutamate + NAD in the cytoplasm. glutamate synthase (NADH2) (No1), encoded by GLT1.
- pmet_r_0471 + 5.2087e-06 prot_P07262 => H2O + L-glutamate + NADP(+) in the cytoplasm. glutamate dehydrogenase (NADP) (No2), encoded by GDH1.